One subsystem of SRR22360824_bin.17 (ParkinsonLab/Chicken_microbiome), a genome-scale metabolic model of an organism or community that the file does not name: 5 reactions and 3 genes.

1. L-Threonine:NAD+ oxidoreductase, EC 1.1.1.103
   NAD + L-Threonine => H+ + NADH + L-2-Amino-acetoacetate  (cytosol)
   Genes: k141_133874_4665_7226 or k141_41559_54397_53240

2. Tyramine:oxygen oxidoreductase(deaminating)(flavin-containing), EC 1.4.3.21, 1.4.3.4, 1.4.3.9
   H2O + O2 + Tyramine => NH3 + H2O2 + 4-Hydroxyphenylacetaldehyde  (cytosol)
   Genes: k141_43553_22533_23648

3. Aminoacetone:oxygen oxidoreductase(deaminating)(flavin-containing), EC 1.4.3.21, 1.4.3.4, 1.4.3.9
   H2O + O2 + Aminoacetone => NH3 + H2O2 + 2-Oxopropanal  (cytosol)
   Genes: k141_43553_22533_23648

4. Phenethylamine:oxygen oxidoreductase (deaminating), EC 1.4.3.21, 1.4.3.4, 1.4.3.9
   H2O + O2 + Phenethylamine => NH3 + H2O2 + alpha-Tolualdehyde  (cytosol)
   Genes: k141_43553_22533_23648

5. 4-(2-Aminoethyl)-1,2-benzenediol:oxygen oxidoreductase(deaminating)(flavin-containing), EC 1.4.3.21, 1.4.3.4, 1.4.3.9
   H2O + O2 + Dopamine => NH3 + H2O2 + Protocatechuatealdehyde  (cytosol)
   Genes: k141_43553_22533_23648

Genes: k141_133874_4665_7226, k141_41559_54397_53240, k141_43553_22533_23648

Subsystem: L-threonine degradation III (to methylglyoxal)